AGORA2 Ruminiclostridium nov ERR1022441: Alanine and aspartate metabolism
Organism: Ruminiclostridium nov ERR1022441
7 reactions and 10 genes.

reaction | equation | compartment | EC | gene rule | PMID
ALAR: Alanine Racemase | L-alanine ⇌ D-alanine | cytosol | 5.1.1.1 | ERR1022441.contigs.RAST.CDS.3055 | -
ALAALA: D-alanine--D-alanine ligase (EC 6.3.2.4) | 2 D-alanine + ATP → ADP + D-Alanyl-D-alanine + H+ + phosphate | cytosol | 6.3.2.4 | - | -
ARGSL: Argininosuccinate Lyase | N(omega)-(L-Arginino)succinate ⇌ L-arginine + Fumarate | cytosol | 4.3.2.1 | ERR1022441.contigs.RAST.CDS.1662 | -
ARGSS: Argininosuccinate Synthase | L-aspartate + ATP + L-citrulline → AMP + N(omega)-(L-Arginino)succinate + H+ + Diphosphate | cytosol | 6.3.4.5 | ERR1022441.contigs.RAST.CDS.1661 | -
ASNS1: Asparagine Synthase (Glutamine-Hydrolysing) | L-aspartate + ATP + L-glutamine + H2O → AMP + L-asparagine + L-glutamate + H+ + Diphosphate | cytosol | 6.3.5.4 | ERR1022441.contigs.RAST.CDS.1155 | -
r0127: L-Asparagine Amidohydrolase / Cyanoamino Acid Metabolism / Nitrogen Metabolism Ec:3.5.1.1 Ec:3.5.1.38 | L-asparagine + H2O → L-aspartate + Ammonium | cytosol | 3.5.1.38 | ERR1022441.contigs.RAST.CDS.1912 | -
ASPTA: Aspartate Transaminase | 2-Oxoglutarate + L-aspartate ⇌ L-glutamate + Oxaloacetate | cytosol | 2.6.1.1 | ERR1022441.contigs.RAST.CDS.2214 or ERR1022441.contigs.RAST.CDS.698 or ERR1022441.contigs.RAST.CDS.2118 or ERR1022441.contigs.RAST.CDS.2155 or ERR1022441.contigs.RAST.CDS.2328 | -

Genes: ERR1022441.contigs.RAST.CDS.3055, ERR1022441.contigs.RAST.CDS.1662, ERR1022441.contigs.RAST.CDS.1661, ERR1022441.contigs.RAST.CDS.1155, ERR1022441.contigs.RAST.CDS.2214, ERR1022441.contigs.RAST.CDS.698, ERR1022441.contigs.RAST.CDS.2118, ERR1022441.contigs.RAST.CDS.2155, ERR1022441.contigs.RAST.CDS.2328, ERR1022441.contigs.RAST.CDS.1912